A KEGG organism pathway
Organism: Sphingomonas sp. LM7 (Prokaryotes > Bacteria > Alphaproteobacteria > Sphingomonas)
Genes are placed on KEGG's reference pathway by orthology. The organism may not use every step.

Reaction sequence 1
(1) Acetyl-[acyl-carrier protein] + Malonyl-[acyl-carrier protein] => Acetoacetyl-[acp]. Acetyl-[acyl-carrier protein] + Malonyl-[acyl-carrier protein] <=> Acetoacetyl-[acp] + CO2 + Acyl-carrier protein (R04355, EC 2.3.1.179). Catalysed by 3-oxoacyl-[acyl-carrier-protein] synthase II: BXU08_06170.
(2) Acetoacetyl-[acp] => (3R)-3-Hydroxybutanoyl-[acyl-carrier protein]. (3R)-3-Hydroxybutanoyl-[acyl-carrier protein] + NADP+ <=> Acetoacetyl-[acp] + NADPH + H+ (R04533, EC 1.1.1.100). Catalysed by 3-oxoacyl-[acyl-carrier protein] reductase: BXU08_06185, BXU08_11285, BXU08_17410.
(3) (3R)-3-Hydroxybutanoyl-[acyl-carrier protein] => But-2-enoyl-[acyl-carrier protein]. (3R)-3-Hydroxybutanoyl-[acyl-carrier protein] <=> But-2-enoyl-[acyl-carrier protein] + H2O (R04428, EC 4.2.1.59). Catalysed by 3-hydroxyacyl-[acyl-carrier-protein] dehydratase: BXU08_05585.
(4) But-2-enoyl-[acyl-carrier protein] => Butyryl-[acp]. Butyryl-[acp] + NAD+ <=> But-2-enoyl-[acyl-carrier protein] + NADH + H+ (R04429, EC 1.3.1.9). Catalysed by enoyl-[acyl-carrier protein] reductase I: BXU08_12610; enoyl-[acyl-carrier protein] reductase II: BXU08_16375. Alternatively: Butyryl-[acp] + NADP+ <=> But-2-enoyl-[acyl-carrier protein] + NADPH + H+ (R04430, EC 1.3.1.10). Catalysed by enoyl-[acyl-carrier protein] reductase I: BXU08_12610.
(5) Butyryl-[acp] + Malonyl-[acyl-carrier protein] => 3-Oxohexanoyl-[acp]. Butyryl-[acp] + Malonyl-[acyl-carrier protein] <=> 3-Oxohexanoyl-[acp] + CO2 + Acyl-carrier protein (R04952, EC 2.3.1.179). Catalysed by 3-oxoacyl-[acyl-carrier-protein] synthase II: BXU08_06170.
(6) 3-Oxohexanoyl-[acp] => (3R)-3-Hydroxyhexanoyl-[acyl-carrier protein]. (3R)-3-Hydroxyhexanoyl-[acyl-carrier protein] + NADP+ <=> 3-Oxohexanoyl-[acp] + NADPH + H+ (R04953, EC 1.1.1.100). Catalysed by 3-oxoacyl-[acyl-carrier protein] reductase: BXU08_06185, BXU08_11285, BXU08_17410.
(7) (3R)-3-Hydroxyhexanoyl-[acyl-carrier protein] => trans-Hex-2-enoyl-[acp]. (3R)-3-Hydroxyhexanoyl-[acyl-carrier protein] <=> trans-Hex-2-enoyl-[acp] + H2O (R04954, EC 4.2.1.59). Catalysed by 3-hydroxyacyl-[acyl-carrier-protein] dehydratase: BXU08_05585.
(8) trans-Hex-2-enoyl-[acp] => Hexanoyl-[acp]. Hexanoyl-[acp] + NAD+ <=> trans-Hex-2-enoyl-[acp] + NADH + H+ (R04955, EC 1.3.1.9). Catalysed by enoyl-[acyl-carrier protein] reductase I: BXU08_12610; enoyl-[acyl-carrier protein] reductase II: BXU08_16375. Alternatively: Hexanoyl-[acp] + NADP+ <=> trans-Hex-2-enoyl-[acp] + NADPH + H+ (R04956, EC 1.3.1.10). Catalysed by enoyl-[acyl-carrier protein] reductase I: BXU08_12610.
(9) Hexanoyl-[acp] + Malonyl-[acyl-carrier protein] => 3-Oxooctanoyl-[acp]. Hexanoyl-[acp] + Malonyl-[acyl-carrier protein] <=> 3-Oxooctanoyl-[acp] + CO2 + Acyl-carrier protein (R04957, EC 2.3.1.179). Catalysed by 3-oxoacyl-[acyl-carrier-protein] synthase II: BXU08_06170.
(10) 3-Oxooctanoyl-[acp] => (3R)-3-Hydroxyoctanoyl-[acyl-carrier protein]. (3R)-3-Hydroxyoctanoyl-[acyl-carrier protein] + NADP+ <=> 3-Oxooctanoyl-[acp] + NADPH + H+ (R04536, EC 1.1.1.100). Catalysed by 3-oxoacyl-[acyl-carrier protein] reductase: BXU08_06185, BXU08_11285, BXU08_17410.
(11) (3R)-3-Hydroxyoctanoyl-[acyl-carrier protein] => trans-Oct-2-enoyl-[acp]. (3R)-3-Hydroxyoctanoyl-[acyl-carrier protein] <=> trans-Oct-2-enoyl-[acp] + H2O (R04537, EC 4.2.1.59). Catalysed by 3-hydroxyacyl-[acyl-carrier-protein] dehydratase: BXU08_05585.
(12) trans-Oct-2-enoyl-[acp] => Octanoyl-[acp]. Octanoyl-[acp] + NAD+ <=> trans-Oct-2-enoyl-[acp] + NADH + H+ (R04958, EC 1.3.1.9). Catalysed by enoyl-[acyl-carrier protein] reductase I: BXU08_12610; enoyl-[acyl-carrier protein] reductase II: BXU08_16375. Alternatively: Octanoyl-[acp] + NADP+ <=> trans-Oct-2-enoyl-[acp] + NADPH + H+ (R04959, EC 1.3.1.10). Catalysed by enoyl-[acyl-carrier protein] reductase I: BXU08_12610.
(13) Octanoyl-[acp] + Malonyl-[acyl-carrier protein] => 3-Oxodecanoyl-[acp]. Octanoyl-[acp] + Malonyl-[acyl-carrier protein] <=> 3-Oxodecanoyl-[acp] + CO2 + Acyl-carrier protein (R04960, EC 2.3.1.179). Catalysed by 3-oxoacyl-[acyl-carrier-protein] synthase II: BXU08_06170.
(14) 3-Oxodecanoyl-[acp] => (3R)-3-Hydroxydecanoyl-[acyl-carrier protein]. (3R)-3-Hydroxydecanoyl-[acyl-carrier protein] + NADP+ <=> 3-Oxodecanoyl-[acp] + NADPH (R04534, EC 1.1.1.100). Catalysed by 3-oxoacyl-[acyl-carrier protein] reductase: BXU08_06185, BXU08_11285, BXU08_17410.
(15) (3R)-3-Hydroxydecanoyl-[acyl-carrier protein] => trans-Dec-2-enoyl-[acp]. (3R)-3-Hydroxydecanoyl-[acyl-carrier protein] <=> trans-Dec-2-enoyl-[acp] + H2O (R04535, EC 4.2.1.59). Catalysed by 3-hydroxyacyl-[acyl-carrier-protein] dehydratase: BXU08_05585.
(16) trans-Dec-2-enoyl-[acp] => Decanoyl-[acp]. Decanoyl-[acp] + NAD+ <=> trans-Dec-2-enoyl-[acp] + NADH + H+ (R04961, EC 1.3.1.9). Catalysed by enoyl-[acyl-carrier protein] reductase I: BXU08_12610; enoyl-[acyl-carrier protein] reductase II: BXU08_16375. Alternatively: Decanoyl-[acp] + NADP+ <=> trans-Dec-2-enoyl-[acp] + NADPH + H+ (R04962, EC 1.3.1.10). Catalysed by enoyl-[acyl-carrier protein] reductase I: BXU08_12610.
(17) Decanoyl-[acp] + Malonyl-[acyl-carrier protein] => 3-Oxododecanoyl-[acp]. Decanoyl-[acp] + Malonyl-[acyl-carrier protein] <=> 3-Oxododecanoyl-[acp] + CO2 + Acyl-carrier protein (R04963, EC 2.3.1.179). Catalysed by 3-oxoacyl-[acyl-carrier-protein] synthase II: BXU08_06170.
(18) 3-Oxododecanoyl-[acp] => (3R)-3-Hydroxydodecanoyl-[acyl-carrier protein]. (3R)-3-Hydroxydodecanoyl-[acyl-carrier protein] + NADP+ <=> 3-Oxododecanoyl-[acp] + NADPH + H+ (R04964, EC 1.1.1.100). Catalysed by 3-oxoacyl-[acyl-carrier protein] reductase: BXU08_06185, BXU08_11285, BXU08_17410.
(19) (3R)-3-Hydroxydodecanoyl-[acyl-carrier protein] => trans-Dodec-2-enoyl-[acp]. (3R)-3-Hydroxydodecanoyl-[acyl-carrier protein] <=> trans-Dodec-2-enoyl-[acp] + H2O (R04965, EC 4.2.1.59). Catalysed by 3-hydroxyacyl-[acyl-carrier-protein] dehydratase: BXU08_05585.
(20) trans-Dodec-2-enoyl-[acp] => Dodecanoyl-[acyl-carrier protein]. Dodecanoyl-[acyl-carrier protein] + NAD+ <=> trans-Dodec-2-enoyl-[acp] + NADH + H+ (R04724, EC 1.3.1.9). Catalysed by enoyl-[acyl-carrier protein] reductase I: BXU08_12610; enoyl-[acyl-carrier protein] reductase II: BXU08_16375. Alternatively: Dodecanoyl-[acyl-carrier protein] + NADP+ <=> trans-Dodec-2-enoyl-[acp] + NADPH + H+ (R04725, EC 1.3.1.10). Catalysed by enoyl-[acyl-carrier protein] reductase I: BXU08_12610.
(21) Dodecanoyl-[acyl-carrier protein] + Malonyl-[acyl-carrier protein] => 3-Oxotetradecanoyl-[acp]. Dodecanoyl-[acyl-carrier protein] + Malonyl-[acyl-carrier protein] <=> 3-Oxotetradecanoyl-[acp] + CO2 + Acyl-carrier protein (R04726, EC 2.3.1.179). Catalysed by 3-oxoacyl-[acyl-carrier-protein] synthase II: BXU08_06170.
(22) 3-Oxotetradecanoyl-[acp] => (3R)-3-Hydroxytetradecanoyl-[acyl-carrier protein]. (3R)-3-Hydroxytetradecanoyl-[acyl-carrier protein] + NADP+ <=> 3-Oxotetradecanoyl-[acp] + NADPH + H+ (R04566, EC 1.1.1.100). Catalysed by 3-oxoacyl-[acyl-carrier protein] reductase: BXU08_06185, BXU08_11285, BXU08_17410.
(23) (3R)-3-Hydroxytetradecanoyl-[acyl-carrier protein] => trans-Tetradec-2-enoyl-[acp]. (3R)-3-Hydroxytetradecanoyl-[acyl-carrier protein] <=> trans-Tetradec-2-enoyl-[acp] + H2O (R04568, EC 4.2.1.59). Catalysed by 3-hydroxyacyl-[acyl-carrier-protein] dehydratase: BXU08_05585.
(24) trans-Tetradec-2-enoyl-[acp] => Tetradecanoyl-[acp]. Tetradecanoyl-[acp] + NAD+ <=> trans-Tetradec-2-enoyl-[acp] + NADH + H+ (R04966, EC 1.3.1.9). Catalysed by enoyl-[acyl-carrier protein] reductase I: BXU08_12610; enoyl-[acyl-carrier protein] reductase II: BXU08_16375. Alternatively: Tetradecanoyl-[acp] + NADP+ <=> trans-Tetradec-2-enoyl-[acp] + NADPH + H+ (R04967, EC 1.3.1.10). Catalysed by enoyl-[acyl-carrier protein] reductase I: BXU08_12610.
(25) Tetradecanoyl-[acp] + Malonyl-[acyl-carrier protein] => 3-Oxohexadecanoyl-[acp]. Tetradecanoyl-[acp] + Malonyl-[acyl-carrier protein] <=> 3-Oxohexadecanoyl-[acp] + CO2 + Acyl-carrier protein (R04968, EC 2.3.1.179). Catalysed by 3-oxoacyl-[acyl-carrier-protein] synthase II: BXU08_06170.
(26) 3-Oxohexadecanoyl-[acp] => (3R)-3-Hydroxypalmitoyl-[acyl-carrier protein]. (3R)-3-Hydroxypalmitoyl-[acyl-carrier protein] + NADP+ <=> 3-Oxohexadecanoyl-[acp] + NADPH + H+ (R04543, EC 1.1.1.100). Catalysed by 3-oxoacyl-[acyl-carrier protein] reductase: BXU08_06185, BXU08_11285, BXU08_17410.
(27) (3R)-3-Hydroxypalmitoyl-[acyl-carrier protein] => trans-Hexadec-2-enoyl-[acp]. (3R)-3-Hydroxypalmitoyl-[acyl-carrier protein] <=> trans-Hexadec-2-enoyl-[acp] + H2O (R04544, EC 4.2.1.59). Catalysed by 3-hydroxyacyl-[acyl-carrier-protein] dehydratase: BXU08_05585.
(28) trans-Hexadec-2-enoyl-[acp] => Hexadecanoyl-[acp]. Hexadecanoyl-[acp] + NAD+ <=> trans-Hexadec-2-enoyl-[acp] + NADH + H+ (R04969, EC 1.3.1.9). Catalysed by enoyl-[acyl-carrier protein] reductase I: BXU08_12610; enoyl-[acyl-carrier protein] reductase II: BXU08_16375. Alternatively: Hexadecanoyl-[acp] + NADP+ <=> trans-Hexadec-2-enoyl-[acp] + NADPH + H+ (R04970, EC 1.3.1.10). Catalysed by enoyl-[acyl-carrier protein] reductase I: BXU08_12610.

Reaction sequence 2
(1) Palmitoyl-CoA => trans-Hexadec-2-enoyl-CoA. Palmitoyl-CoA + FAD <=> trans-Hexadec-2-enoyl-CoA + FADH2 (R01279, EC 1.3.8.7). Catalysed by acyl-CoA dehydrogenase: BXU08_04220, BXU08_04265.
(2) trans-Hexadec-2-enoyl-CoA <=> (S)-3-Hydroxyhexadecanoyl-CoA. (S)-3-Hydroxyhexadecanoyl-CoA <=> trans-Hexadec-2-enoyl-CoA + H2O (R04738, EC 4.2.1.17). Catalysed by enoyl-CoA hydratase: BXU08_18500.
(3) (S)-3-Hydroxyhexadecanoyl-CoA <=> 3-Oxopalmitoyl-CoA. (S)-3-Hydroxyhexadecanoyl-CoA + NAD+ <=> 3-Oxopalmitoyl-CoA + NADH + H+ (R04737, EC 1.1.1.35). Catalysed by 3-hydroxyacyl-CoA dehydrogenase: BXU08_04270.
(4) 3-Oxopalmitoyl-CoA <=> Tetradecanoyl-CoA + Acetyl-CoA. Tetradecanoyl-CoA + Acetyl-CoA <=> CoA + 3-Oxopalmitoyl-CoA (R03991, EC 2.3.1.16). Catalysed by acetyl-CoA acyltransferase: BXU08_08850, BXU08_14595.
(5) Tetradecanoyl-CoA => trans-Tetradec-2-enoyl-CoA. Tetradecanoyl-CoA + FAD <=> trans-Tetradec-2-enoyl-CoA + FADH2 (R03990, EC 1.3.8.7). Catalysed by acyl-CoA dehydrogenase: BXU08_04220, BXU08_04265.
(6) trans-Tetradec-2-enoyl-CoA <=> (S)-3-Hydroxytetradecanoyl-CoA. (S)-3-Hydroxytetradecanoyl-CoA <=> trans-Tetradec-2-enoyl-CoA + H2O (R04740, EC 4.2.1.17). Catalysed by enoyl-CoA hydratase: BXU08_18500.
(7) (S)-3-Hydroxytetradecanoyl-CoA <=> 3-Oxotetradecanoyl-CoA. (S)-3-Hydroxytetradecanoyl-CoA + NAD+ <=> 3-Oxotetradecanoyl-CoA + NADH (R04739, EC 1.1.1.35). Catalysed by 3-hydroxyacyl-CoA dehydrogenase: BXU08_04270.
(8) 3-Oxotetradecanoyl-CoA <=> Lauroyl-CoA + Acetyl-CoA. Lauroyl-CoA + Acetyl-CoA <=> CoA + 3-Oxotetradecanoyl-CoA (R03858, EC 2.3.1.16). Catalysed by acetyl-CoA acyltransferase: BXU08_08850, BXU08_14595.
(9) Lauroyl-CoA => 2-trans-Dodecenoyl-CoA. Lauroyl-CoA + FAD <=> 2-trans-Dodecenoyl-CoA + FADH2 (R03857, EC 1.3.8.7). Catalysed by acyl-CoA dehydrogenase: BXU08_04220, BXU08_04265.
(10) 2-trans-Dodecenoyl-CoA <=> (S)-3-Hydroxydodecanoyl-CoA. (S)-3-Hydroxydodecanoyl-CoA <=> 2-trans-Dodecenoyl-CoA + H2O (R04170, EC 4.2.1.17). Catalysed by enoyl-CoA hydratase: BXU08_18500.
(11) (S)-3-Hydroxydodecanoyl-CoA <=> 3-Oxododecanoyl-CoA. (S)-3-Hydroxydodecanoyl-CoA + NAD+ <=> 3-Oxododecanoyl-CoA + NADH + H+ (R04741, EC 1.1.1.35). Catalysed by 3-hydroxyacyl-CoA dehydrogenase: BXU08_04270.
(12) 3-Oxododecanoyl-CoA <=> Decanoyl-CoA + Acetyl-CoA. Decanoyl-CoA + Acetyl-CoA <=> CoA + 3-Oxododecanoyl-CoA (R04742, EC 2.3.1.16). Catalysed by acetyl-CoA acyltransferase: BXU08_08850, BXU08_14595.
(13) Decanoyl-CoA => trans-Dec-2-enoyl-CoA. Decanoyl-CoA + FAD <=> trans-Dec-2-enoyl-CoA + FADH2 (R04754, EC 1.3.8.7). Catalysed by acyl-CoA dehydrogenase: BXU08_04220, BXU08_04265.
(14) trans-Dec-2-enoyl-CoA <=> (S)-Hydroxydecanoyl-CoA. (S)-Hydroxydecanoyl-CoA <=> trans-Dec-2-enoyl-CoA + H2O (R04744, EC 4.2.1.17). Catalysed by enoyl-CoA hydratase: BXU08_18500.
(15) (S)-Hydroxydecanoyl-CoA <=> 3-Oxodecanoyl-CoA. (S)-Hydroxydecanoyl-CoA + NAD+ <=> 3-Oxodecanoyl-CoA + NADH + H+ (R04743, EC 1.1.1.35). Catalysed by 3-hydroxyacyl-CoA dehydrogenase: BXU08_04270.
(16) 3-Oxodecanoyl-CoA <=> Octanoyl-CoA + Acetyl-CoA. Octanoyl-CoA + Acetyl-CoA <=> CoA + 3-Oxodecanoyl-CoA (R03778, EC 2.3.1.16). Catalysed by acetyl-CoA acyltransferase: BXU08_08850, BXU08_14595.
(17) Octanoyl-CoA => trans-Oct-2-enoyl-CoA. Octanoyl-CoA + FAD <=> trans-Oct-2-enoyl-CoA + FADH2 (R03777, EC 1.3.8.7). Catalysed by acyl-CoA dehydrogenase: BXU08_04220, BXU08_04265.
(18) trans-Oct-2-enoyl-CoA <=> (S)-3-Hydroxyoctanoyl-CoA. (S)-3-Hydroxyoctanoyl-CoA <=> trans-Oct-2-enoyl-CoA + H2O (R04746, EC 4.2.1.17). Catalysed by enoyl-CoA hydratase: BXU08_18500.
(19) (S)-3-Hydroxyoctanoyl-CoA <=> 3-Oxooctanoyl-CoA. (S)-3-Hydroxyoctanoyl-CoA + NAD+ <=> 3-Oxooctanoyl-CoA + NADH + H+ (R04745, EC 1.1.1.35). Catalysed by 3-hydroxyacyl-CoA dehydrogenase: BXU08_04270.
(20) 3-Oxooctanoyl-CoA <=> Hexanoyl-CoA + Acetyl-CoA. Hexanoyl-CoA + Acetyl-CoA <=> CoA + 3-Oxooctanoyl-CoA (R04747, EC 2.3.1.16). Catalysed by acetyl-CoA acyltransferase: BXU08_08850, BXU08_14595.
(21) Hexanoyl-CoA => trans-Hex-2-enoyl-CoA. Hexanoyl-CoA + FAD <=> trans-Hex-2-enoyl-CoA + FADH2 (R04751, EC 1.3.8.7). Catalysed by acyl-CoA dehydrogenase: BXU08_04220, BXU08_04265.
(22) trans-Hex-2-enoyl-CoA <=> (S)-Hydroxyhexanoyl-CoA. (S)-Hydroxyhexanoyl-CoA <=> trans-Hex-2-enoyl-CoA + H2O (R04749, EC 4.2.1.17). Catalysed by enoyl-CoA hydratase: BXU08_18500.
(23) (S)-Hydroxyhexanoyl-CoA <=> 3-Oxohexanoyl-CoA. (S)-Hydroxyhexanoyl-CoA + NAD+ <=> 3-Oxohexanoyl-CoA + NADH + H+ (R04748, EC 1.1.1.35). Catalysed by 3-hydroxyacyl-CoA dehydrogenase: BXU08_04270.
(24) 3-Oxohexanoyl-CoA <=> Butanoyl-CoA + Acetyl-CoA. Acetyl-CoA + Butanoyl-CoA <=> CoA + 3-Oxohexanoyl-CoA (R01177, EC 2.3.1.16, 2.3.1.9). Catalysed by acetyl-CoA C-acetyltransferase: BXU08_02560, BXU08_08850, BXU08_14595, BXU08_17710.
(25) Butanoyl-CoA <=> Crotonoyl-CoA. Butanoyl-CoA + FAD <=> FADH2 + Crotonoyl-CoA (R01175, EC 1.3.8.7). Catalysed by acyl-CoA dehydrogenase: BXU08_04220, BXU08_04265.
(26) Crotonoyl-CoA <=> (S)-3-Hydroxybutanoyl-CoA. (S)-3-Hydroxybutanoyl-CoA <=> Crotonoyl-CoA + H2O (R03026, EC 4.2.1.17). Catalysed by enoyl-CoA hydratase: BXU08_18500.
(27) (S)-3-Hydroxybutanoyl-CoA <=> Acetoacetyl-CoA. (S)-3-Hydroxybutanoyl-CoA + NAD+ <=> Acetoacetyl-CoA + NADH + H+ (R01975, EC 1.1.1.35). Catalysed by 3-hydroxyacyl-CoA dehydrogenase: BXU08_04270.
(28) Acetoacetyl-CoA <=> Acetyl-CoA. 2 Acetyl-CoA <=> CoA + Acetoacetyl-CoA (R00238, EC 2.3.1.16, 2.3.1.9). Catalysed by acetyl-CoA C-acetyltransferase: BXU08_02560, BXU08_08850, BXU08_14595, BXU08_17710.

Reaction sequence 3 (genes listed for only part of it)
(1) Acetyl-CoA => Malonyl-CoA. ATP + Acetyl-CoA + HCO3- <=> ADP + Orthophosphate + Malonyl-CoA (R00742, EC 6.4.1.2). Catalysed by acetyl-CoA carboxylase, biotin carboxylase subunit: BXU08_18855; acetyl-CoA carboxylase carboxyl transferase subunit alpha: BXU08_00910; acetyl-CoA carboxylase carboxyl transferase subunit beta: BXU08_04730; acetyl-CoA carboxylase biotin carboxyl carrier protein: BXU08_18860.
(2) Malonyl-CoA => Malonyl-[acyl-carrier protein]. Malonyl-CoA + Acyl-carrier protein <=> CoA + Malonyl-[acyl-carrier protein] (R01626, EC 2.3.1.39). Catalysed by [acyl-carrier-protein] S-malonyltransferase: BXU08_06195.
(3) From the substrate of step 1: Acetyl-CoA => Acetyl-[acyl-carrier protein]. Reaction R01624. No gene is listed for this step.
(4) Acetyl-[acyl-carrier protein] + Malonyl-[acyl-carrier protein] => Acetoacetyl-[acp]. Reaction R04355 (BXU08_06170), as in step 1 of reaction sequence 1.
Alternative to steps 3-4: Acetyl-CoA + Malonyl-[acyl-carrier protein] => Acetoacetyl-[acp]. Acetyl-CoA + Malonyl-[acyl-carrier protein] <=> Acetoacetyl-[acp] + CoA + CO2 (R10707, EC 2.3.1.180). Catalysed by 3-oxoacyl-[acyl-carrier-protein] synthase III: BXU08_14125.

Further reactions
Hexadecanoic acid => Palmitoyl-CoA. ATP + Hexadecanoic acid + CoA <=> AMP + Palmitoyl-CoA + Diphosphate (R01280, EC 6.2.1.3). Catalysed by long-chain-fatty-acid---CoA ligase: BXU08_12985, BXU08_17135.
Hexadecanoyl-[acp] => 3-Oxostearoyl-[acp]. Hexadecanoyl-[acp] + Malonyl-[acyl-carrier protein] <=> 3-Oxostearoyl-[acp] + Acyl-carrier protein + CO2 (R07762, EC 2.3.1.179). Catalysed by 3-oxoacyl-[acyl-carrier-protein] synthase II: BXU08_06170.
3-Oxostearoyl-[acp] => (3R)-3-Hydroxyoctadecanoyl-[acyl-carrier protein]. 3-Oxostearoyl-[acp] + NADPH + H+ <=> (3R)-3-Hydroxyoctadecanoyl-[acyl-carrier protein] + NADP+ (R07763, EC 1.1.1.100). Catalysed by 3-oxoacyl-[acyl-carrier protein] reductase: BXU08_06185, BXU08_11285, BXU08_17410.
(3R)-3-Hydroxyoctadecanoyl-[acyl-carrier protein] => (2E)-Octadecenoyl-[acp]. (3R)-3-Hydroxyoctadecanoyl-[acyl-carrier protein] <=> (2E)-Octadecenoyl-[acp] + H2O (R07764, EC 2.3.1.-, 4.2.1.-). Catalysed by 3-hydroxyacyl-[acyl-carrier-protein] dehydratase: BXU08_05585.
(2E)-Octadecenoyl-[acp] => Octadecanoyl-[acyl-carrier protein]. (2E)-Octadecenoyl-[acp] + NADH + H+ <=> Octadecanoyl-[acyl-carrier protein] + NAD+ (R07765, EC 1.3.1.9). Catalysed by enoyl-[acyl-carrier protein] reductase I: BXU08_12610; enoyl-[acyl-carrier protein] reductase II: BXU08_16375.

The pathway described above: Fatty acid metabolism - Sphingomonas sp. LM7
KEGG pathway splm01212
Class: Pathway map

Modules complete in this genome
beta-Oxidation, acyl-CoA synthesis (M00086)
Fatty acid biosynthesis, initiation (M00082)
Fatty acid biosynthesis, elongation (M00083)
beta-Oxidation (M00087)
